One subsystem of 44742.0 (lanl/friendlyNets), a genome-scale metabolic model of Desulfovibrio fairfieldensis: 13 reactions and 8 genes.
The model file names no subsystems; reactions are grouped by the subsystem or pathway that their identifiers have in BiGG, VMH, KEGG or MetaCyc, so a group may be only a fragment of its pathway.

- Pyruvate + L-Aspartate4-semialdehyde <-> (2S,4S)-4-Hydroxy-2,3,4,5-tetrahydrodipicolinate + H2O + H+ in the cytosol. L-aspartate-4-semialdehyde hydro-lyase [adding pyruvate and cyclizing; (2S,4S)-4-hydroxy-2,3,4,5-tetrahydrodipicolinate-forming] (EC 4.3.3.7), encoded by WP_062251499.1.
- H2O + NADP + tetrahydrodipicolinate <-> NADPH + H+ + (2S,4S)-4-Hydroxy-2,3,4,5-tetrahydrodipicolinate in the cytosol. 2,3,4,5-tetrahydrodipicolinate:NADP+ 4-oxidoreductase, encoded by WP_062251974.1.
- H2O + NAD + tetrahydrodipicolinate <-> NADH + H+ + (2S,4S)-4-Hydroxy-2,3,4,5-tetrahydrodipicolinate in the cytosol. 2,3,4,5-tetrahydrodipicolinate:NAD+ 4-oxidoreductase (EC 1.17.1.8), encoded by WP_062251974.1.
- L-2-Amino-6-oxopimelate -> H2O + H+ + tetrahydrodipicolinate in the cytosol. rxn03012 (EC 3.5.99.-), no gene assigned.
- NADP + tetrahydrodipicolinate <-> NADPH + H+ + Dihydrodipicolinate in the cytosol. 2,3,4,5-Tetrahydrodipicolinate:NADP+ oxidoreductase (EC 1.3.1.26), encoded by WP_062251974.1.
- H2O + Acetyl-CoA + tetrahydrodipicolinate -> CoA + L-2-Acetamido-6-oxopimelate in the cytosol. Acetyl-CoA:L-2,3,4,5-tetrahydrodipicolinate N2-acetyltransferase (EC 2.3.1.89), no gene assigned.
- L-2-Acetamido-6-oxopimelate + L-Glutamate -> N-acetyl-LL-2,6-diaminopimelate + 2-Oxoglutarate in the cytosol. Acetyl-L,L-diaminopimelate aminotransferase (EC 2.6.1.-), no gene assigned.
- 2-Oxoglutarate + LL-2,6-Diaminopimelate -> tetrahydrodipicolinate + H2O + L-Glutamate + H+ in the cytosol. LL-2,6-diaminoheptanedioate:2-oxoglutarate aminotransferase (EC 2.6.1.83), encoded by WP_062251763.1.
- H2O + N-acetyl-LL-2,6-diaminopimelate -> Acetate + LL-2,6-Diaminopimelate in the cytosol. N6-Acetyl-LL-2,6-diaminoheptanedioate amidohydrolase (EC 3.5.1.47), no gene assigned.
- LL-2,6-Diaminopimelate <-> meso-2,6-Diaminopimelate in the cytosol. LL-2,6-Diaminoheptanedioate 2-epimerase (EC 5.1.1.7), encoded by WP_062253284.1 or WP_062251762.1.
- UDP-N-acetylmuramoyl-L-alanyl-D-glutamate + ATP + meso-2,6-Diaminopimelate -> UDP-N-acetylmuramoyl-L-alanyl-D-gamma-glutamyl-meso-2-6-diaminopimelate + ADP + Phosphate + H+ in the cytosol. UDP-N-acetylmuramoyl-L-alanyl-D-glutamate:(L)-meso-2,6-diaminoheptanedioate gamma-ligase (ADP-forming) (EC 6.3.2.13), encoded by WP_062252247.1.
- ATP + Ala-Ala + UDP-N-acetylmuramoyl-L-alanyl-D-gamma-glutamyl-meso-2-6-diaminopimelate -> ADP + Phosphate + H+ + UDP-N-acetylmuramoyl-L-alanyl-D-glutamyl-6-carboxy-L-lysyl-D-alanyl- D-alanine in the cytosol. UDP-N-acetylmuramoyl-L-alanyl-D-glutamyl-meso-2,6-diaminoheptanedioate:D-alanyl-D-alanine ligase(ADP-forming) (EC 6.3.2.10, 6.3.2.15), encoded by WP_062252246.1.
- H+ + meso-2,6-Diaminopimelate -> CO2 + L-Lysine in the cytosol. meso-2,6-diaminoheptanedioate carboxy-lyase (L-lysine-forming) (EC 4.1.1.20), encoded by WP_062251894.1.

Genes: WP_062253284.1, WP_062251762.1, WP_062252247.1, WP_062251894.1, WP_062251763.1, WP_062252246.1, WP_062251974.1, WP_062251499.1

Subsystem: Lysine biosynthesis